ethylmalonyl-CoA pathway in an organism or community that the file does not name
Subsystem of TRUNC_070 (petemeng/metagenomics-best-practices), a genome-scale metabolic model of an organism or community that the file does not name. It holds 35 reactions and 8 genes.

1. Succinyl-CoA:acetyl-CoA C-acyltransferase (rxn00598_c0), EC 2.3.1.16, 2.3.1.9
   CoA + 3-Oxoadipyl-CoA => Acetyl-CoA + Succinyl-CoA  (cytosol)
   Genes: TRUNC_070__k141_18579_16 or TRUNC_070__k141_56029_11
   KEGG R00829; MetaNetX MNXR94967

2. Acetyl-CoA:acetyl-CoA C-acetyltransferase (rxn00178_c0), EC 2.3.1.16, 2.3.1.9
   2 Acetyl-CoA <=> CoA + Acetoacetyl-CoA  (cytosol)
   Genes: TRUNC_070__k141_18579_16 or TRUNC_070__k141_56029_11
   KEGG R00238; MetaNetX MNXR95194

3. (R)-3-Hydroxybutanoyl-CoA:NADP+ oxidoreductase (rxn01453_c0), EC 1.1.1.36
   H+ + NADPH + Acetoacetyl-CoA => NADP + (R)-3-Hydroxybutanoyl-CoA  (cytosol)
   Genes: TRUNC_070__k141_18579_15
   KEGG R01977; MetaNetX MNXR107256

4. (3R)-3-Hydroxybutanoyl-CoA hydro-lyase (rxn02168_c0), EC 4.2.1.150
   (R)-3-Hydroxybutanoyl-CoA <=> H2O + Crotonyl-CoA  (cytosol)
   KEGG R03027; MetaNetX MNXR107898

5. (S)-3-Hydroxybutanoyl-CoA hydro-lyase (rxn02167_c0), EC 4.2.1.150
   (S)-3-Hydroxybutyryl-CoA <=> H2O + Crotonyl-CoA  (cytosol)
   KEGG R03026; MetaNetX MNXR97883

6. rxn03874 (rxn03874_c0), EC 4.2.1.150
   H+ + H2O + Crotonyl-CoA <=> 3-Hydroxybutanoyl-CoA  (cytosol)
   KEGG R05595; MetaNetX MNXR109706

7. (S)-3-Hydroxybutanoyl-CoA:NADP+ oxidoreductase (rxn03861_c0), EC 1.1.1.36
   2 H+ + NADPH + Acetoacetyl-CoA => NADP + 3-Hydroxybutanoyl-CoA  (cytosol)
   Genes: TRUNC_070__k141_18579_15
   KEGG R05576; MetaNetX MNXR109694

8. 3_Hydroxybutyryl_CoA_reductase (rxn11381_c0), EC 1.1.1.36
   NAD + M_3_Hydroxybutyryl_CoA <=> 2 H+ + NADH + Acetoacetyl-CoA  (cytosol)
   Genes: TRUNC_070__k141_18579_15

9. (3S)-3-carboxy-3-hydroxypropanoyl-CoA glyoxylate-lyase (acetyl-CoA-forming) (rxn00331_c0), EC 4.1.3.24
   Malyl-CoA <=> Glyoxalate + Acetyl-CoA  (cytosol)
   Genes: TRUNC_070__k141_13458_21
   KEGG R00473; MetaNetX MNXR106546

10. acetyl-CoA:propanoyl-CoA 2-C-acetyltransferase (rxn00676_c0), EC 2.3.1.16, 2.3.1.9
   Acetyl-CoA + Propionyl-CoA <=> CoA + 2-Methylacetoacetyl-CoA  (cytosol)
   Genes: TRUNC_070__k141_18579_16 or TRUNC_070__k141_56029_11
   KEGG R00927; MetaNetX MNXR95195

11. butanoyl-CoA:acetyl-CoA C-butanoyltransferase (rxn00874_c0), EC 2.3.1.16, 2.3.1.9
   Acetyl-CoA + Butyryl-CoA <=> CoA + 3-Oxohexanoyl-CoA  (cytosol)
   Genes: TRUNC_070__k141_18579_16 or TRUNC_070__k141_56029_11
   KEGG R01177; MetaNetX MNXR95196

12. (3R)-3-Hydroxyacyl-CoA:NADP+ oxidoreductase (rxn12770_c0), EC 1.1.1.36
   H+ + NADPH + 3-Oxohexanoyl-CoA <=> NADP + (R)-Hydroxyhexanoyl-CoA  (cytosol)
   Genes: TRUNC_070__k141_18579_15

13. Octanoyl-CoA:acetyl-CoA C-acyltransferase (rxn02680_c0), EC 2.3.1.16, 2.3.1.9
   Acetyl-CoA + Octanoyl-CoA <=> CoA + 3-Oxodecanoyl-CoA  (cytosol)
   Genes: TRUNC_070__k141_18579_16 or TRUNC_070__k141_56029_11
   KEGG R03778; MetaNetX MNXR95198

14. (3R)-3-Hydroxyacyl-CoA:NADP+ oxidoreductase (rxn12767_c0), EC 1.1.1.36
   H+ + NADPH + 3-Oxodecanoyl-CoA <=> NADP + (R)-Hydroxydecanoyl-CoA  (cytosol)
   Genes: TRUNC_070__k141_18579_15

15. myristoyl-CoA:acetylCoA C-myristoyltransferase (rxn02804_c0), EC 2.3.1.16, 2.3.1.9
   Acetyl-CoA + Myristoyl-CoA <=> CoA + 3-Oxopalmitoyl-CoA  (cytosol)
   Genes: TRUNC_070__k141_18579_16 or TRUNC_070__k141_56029_11
   KEGG R03991; MetaNetX MNXR95203

16. Decanoyl-CoA:acetyl-CoA C-acyltransferase (rxn03243_c0), EC 2.3.1.16, 2.3.1.9
   Acetyl-CoA + Decanoyl-CoA <=> CoA + 3-Oxododecanoyl-CoA  (cytosol)
   Genes: TRUNC_070__k141_18579_16 or TRUNC_070__k141_56029_11
   KEGG R04742; MetaNetX MNXR95200

17. (R)-Hydroxyacyl-CoA:NADP oxidoreductase (rxn12768_c0), EC 1.1.1.36
   H+ + NADPH + 3-Oxododecanoyl-CoA <=> NADP + (R)-3-Hydroxydodecanoyl-CoA  (cytosol)
   Genes: TRUNC_070__k141_18579_15

18. Hexanoyl-CoA:acetyl-CoA C-acyltransferase (rxn03248_c0), EC 2.3.1.16, 2.3.1.9
   Acetyl-CoA + Hexanoyl-CoA <=> CoA + 3-Oxooctanoyl-CoA  (cytosol)
   Genes: TRUNC_070__k141_18579_16 or TRUNC_070__k141_56029_11
   KEGG R04747; MetaNetX MNXR109092

19. (3R)-3-Hydroxyacyl-CoA:NADP+ oxidoreductase (rxn12771_c0), EC 1.1.1.36
   H+ + NADPH + 3-Oxooctanoyl-CoA <=> NADP + (R)-Hydroxyoctanoyl-CoA  (cytosol)
   Genes: TRUNC_070__k141_18579_15

20. rxn03796 (rxn03796_c0), EC 2.3.1.16, 2.3.1.9
   CoA + Benzoyl acetyl-CoA <=> H+ + Acetyl-CoA + Benzoyl-CoA  (cytosol)
   Genes: TRUNC_070__k141_18579_16 or TRUNC_070__k141_56029_11
   KEGG R05506; MetaNetX MNXR109642

21. Acyl-CoA:acetyl-CoA C-acyltransferase (rxn05831_c0), EC 2.3.1.16, 2.3.1.9
   Acetyl-CoA + Acyl-CoA <=> CoA + 3-Oxoacyl-CoA  (cytosol)
   Genes: TRUNC_070__k141_18579_16 or TRUNC_070__k141_56029_11
   KEGG R00391; MetaNetX MNXR100928

22. (3R)-3-Hydroxyacyl-CoA:NADP+ oxidoreductase (rxn06038_c0), EC 1.1.1.36
   NADP + (R)-3-Hydroxyacyl-CoA <=> H+ + NADPH + 3-Oxoacyl-CoA  (cytosol)
   Genes: TRUNC_070__k141_18579_15
   KEGG R01779; MetaNetX MNXR107165

23. Lauroyl-CoA:acetyl-CoA C-acyltransferase (rxn06510_c0), EC 2.3.1.16, 2.3.1.9
   Acetyl-CoA + Lauroyl-CoA <=> CoA + 3-Oxotetradecanoyl-CoA  (cytosol)
   Genes: TRUNC_070__k141_18579_16 or TRUNC_070__k141_56029_11
   KEGG R03858; MetaNetX MNXR95201

24. (3R)-3-Hydroxyacyl-CoA:NADP+ oxidoreductase (rxn12769_c0), EC 1.1.1.36
   H+ + NADPH + 3-Oxotetradecanoyl-CoA <=> NADP + (R)-3-hydroxytetradecanoyl-coa  (cytosol)
   Genes: TRUNC_070__k141_18579_15

25. rxn07681 (rxn07681_c0), EC 2.3.1.16, 2.3.1.9
   Acetyl-CoA + OPC6-CoA <=> CoA + 3-Oxo-OPC8-CoA  (cytosol)
   Genes: TRUNC_070__k141_18579_16 or TRUNC_070__k141_56029_11
   KEGG R07891; MetaNetX MNXR111474

26. rxn07685 (rxn07685_c0), EC 2.3.1.16, 2.3.1.9
   Acetyl-CoA + OPC4-CoA <=> CoA + 3-Oxo-OPC6-CoA  (cytosol)
   Genes: TRUNC_070__k141_18579_16 or TRUNC_070__k141_56029_11
   KEGG R07895; MetaNetX MNXR111478

27. rxn07689 (rxn07689_c0), EC 2.3.1.16, 2.3.1.9
   Acetyl-CoA + (+)-7-Isojasmonic acid CoA <=> CoA + 3-Oxo-OPC4-CoA  (cytosol)
   Genes: TRUNC_070__k141_18579_16 or TRUNC_070__k141_56029_11
   KEGG R07899; MetaNetX MNXR111482

28. rxn07727 (rxn07727_c0), EC 2.3.1.16, 2.3.1.9
   Acetyl-CoA + (4Z,7Z,10Z,13Z,16Z,19Z)-Docosahexaenoyl-CoA <=> CoA + (6Z,9Z,12Z,15Z,18Z,21Z)-3-Oxotetracosahexa-6,9,12,15,18,21-enoyl-CoA  (cytosol)
   Genes: TRUNC_070__k141_18579_16 or TRUNC_070__k141_56029_11
   KEGG R07937; MetaNetX MNXR111520

29. rxn07743 (rxn07743_c0), EC 2.3.1.16, 2.3.1.9
   Acetyl-CoA + (4Z,7Z,10Z,13Z,16Z)-Docosapentaenoyl-CoA <=> CoA + (6Z,9Z,12Z,15Z,18Z)-3-Oxotetracosapenta-6,9,12,15,18-enoyl-CoA  (cytosol)
   Genes: TRUNC_070__k141_18579_16 or TRUNC_070__k141_56029_11
   KEGG R07953; MetaNetX MNXR111536

30. 7-methyl-3-oxo-6-octenoyl-CoA:acetyl-CoA C-acyltransferase (rxn07880_c0), EC 2.3.1.16, 2.3.1.9
   CoA + 7-Methyl-3-oxo-6-octenoyl-CoA <=> Acetyl-CoA + 5-Methylhex-4-enoyl-CoA  (cytosol)
   Genes: TRUNC_070__k141_18579_16 or TRUNC_070__k141_56029_11
   KEGG R08091; MetaNetX MNXR111670

31. 3-methylcrotonyl-CoA:acetyl-CoA C-acyltransferase (rxn07884_c0), EC 2.3.1.16, 2.3.1.9
   CoA + 5-Methyl-3-oxo-4-hexenoyl-CoA <=> H+ + Acetyl-CoA + Dimethylacryloyl-CoA  (cytosol)
   Genes: TRUNC_070__k141_18579_16 or TRUNC_070__k141_56029_11
   KEGG R08095; MetaNetX MNXR111674

32. L-erythro-3-Methylmalyl-CoA glyoxylate-lyase (propanoyl-CoA-forming) (rxn00682_c0), EC 4.1.3.24
   H+ + Glyoxalate + Propionyl-CoA <=> L-erythro-3-Methylmalyl-CoA  (cytosol)
   Genes: TRUNC_070__k141_13458_21
   KEGG R00934; MetaNetX MNXR106758

33. (S)-Malate:CoA ligase (ADP-forming) (rxn00934_c0), EC 6.2.1.9
   ATP + CoA + L-Malate => ADP + Phosphate + Malyl-CoA  (cytosol)
   Genes: (TRUNC_070__k141_13458_22 or TRUNC_070__k141_20443_88) and (TRUNC_070__k141_13458_23 or TRUNC_070__k141_20443_89)
   KEGG R01256; MetaNetX MNXR106887

34. acetyl-CoA C-acyltransferase, putative / 3-ketoacyl-CoA thiolase, putative (rxn03288_c0), EC 2.3.1.16, 2.3.1.9
   CoA + 3alpha,7alpha-Dihydroxy-5beta-24-oxocholestanoyl-CoA => Propionyl-CoA + Chenodeoxyglycocholoyl-CoA  (cytosol)
   Genes: TRUNC_070__k141_18579_16 or TRUNC_070__k141_56029_11

35. 3-ketoacyl-CoA thiolase (rxn08767_c0), EC 2.3.1.16, 2.3.1.9
   CoA + 3-Oxostearoyl-CoA => H+ + Acetyl-CoA + Palmitoyl-CoA  (cytosol)
   Genes: TRUNC_070__k141_18579_16 or TRUNC_070__k141_56029_11

Genes: TRUNC_070__k141_18579_16, TRUNC_070__k141_56029_11, TRUNC_070__k141_13458_21, TRUNC_070__k141_13458_22, TRUNC_070__k141_20443_88, TRUNC_070__k141_13458_23, TRUNC_070__k141_20443_89, TRUNC_070__k141_18579_15